One subsystem of 562.0 (lanl/friendlyNets), a genome-scale metabolic model of Escherichia coli: 22 reactions and 18 genes.
The model file names no subsystems; reactions are grouped by the subsystem or pathway that their identifiers have in BiGG, VMH, KEGG or MetaCyc, so a group may be only a fragment of its pathway.

1. acetyl-CoA:L-serine O-acetyltransferase, EC 2.3.1.30
   Acetyl-CoA + L-Serine -> CoA + O-Acetyl-L-serine  (cytosol)
   Genes: MCZ6947242.1 or MCZ6946163.1

2. O3-acetyl-L-serine:hydrogen-sulfide 2-amino-2-carboxyethyltransferase, EC 2.5.1.47, 2.5.1.65
   H2S + O-Acetyl-L-serine -> Acetate + L-Cysteine  (cytosol)
   Genes: MCZ6946015.1 or MCZ6946021.1

3. O-Acetyl-L-homoserine succinate-lyase (adding cysteine), EC 2.5.1.48
   O-Acetyl-L-homoserine + L-Cysteine <-> Acetate + H+ + Cystathionine  (cytosol)
   Genes: MCZ6947589.1

4. O3-Acetyl-L-serine acetate-lyase (adding hydrogen sulfide), EC 2.5.1.47, 2.5.1.48
   H2S2O3 + O-Acetyl-L-serine <-> S-sulfocysteine + Acetate + H+  (cytosol)
   Genes: MCZ6946021.1

5. RXN-721
   L-Cysteine + O-Acetyl-L-homoserine <-> (2R)-2-azaniumyl-4-{[(2R)-2-azaniumyl-2-carboxylatoethyl]sulfanyl}butanoate + Acetate + H+  (cytosol)
   Genes: MCZ6947589.1

6. O-Succinyl-L-homoserine succinate-lyase (adding cysteine), EC 2.5.1.48, 4.2.99.9
   L-Cysteine + O-Succinyl-L-homoserine <-> Succinate + H+ + (2R)-2-azaniumyl-4-{[(2R)-2-azaniumyl-2-carboxylatoethyl]sulfanyl}butanoate  (cytosol)
   Genes: MCZ6947589.1

7. L-Cysteine:2-oxoglutarate aminotransferase, EC 2.6.1.1, 2.6.1.3
   2-Oxoglutarate + L-Cysteine <-> Mercaptopyruvate + L-Glutamate  (cytosol)
   Genes: MCZ6946268.1 or MCZ6948996.1

8. 2-keto-4-methylthiobutyrate transamination, EC 2.6.1.5, 2.6.1.57
   4-methylthio 2-oxobutyrate + L-Glutamate <-> 2-Oxoglutarate + L-Methionine  (cytosol)
   Genes: MCZ6948633.1

9. 5-Methyltetrahydropteroyltri-L-glutamate:L-homocysteine S-methyltransferase, EC 2.1.1.14
   Homocysteine + 5-Methyltetrahydropteroyltri-L-glutamate <-> L-Methionine + Tetrahydropteroyltri-L-glutamate  (cytosol)
   Genes: MCZ6947475.1

10. ATP:L-methionine S-adenosyltransferase, EC 2.5.1.6
   H2O + ATP + L-Methionine -> Phosphate + PPi + S-Adenosyl-L-methionine + H+  (cytosol)
   Genes: MCZ6946560.1

11. S-adenosyl-L-methionine carboxy-lyase [(5-deoxy-5-adenosyl)(3-aminopropyl)methylsulfonium-forming], EC 4.1.1.50
   S-Adenosyl-L-methionine + H+ -> CO2 + S-Adenosylmethioninamine  (cytosol)
   Genes: MCZ6948117.1

12. S-Adenosylmethioninamine:putrescine 3-aminopropyltransferase, EC 2.5.1.16
   S-Adenosylmethioninamine + Putrescine -> H+ + 5-Methylthioadenosine + Spermidine  (cytosol)
   Genes: MCZ6948118.1

13. Methylthioadenosine methylthioribohydrolase, EC 3.2.2.16, 3.2.2.9
   5-Methylthioadenosine + H2O <-> Adenine + 5-Methylthio-D-ribose  (cytosol)
   Genes: MCZ6948157.1 and MCZ6948157.1

14. S-Adenosyl-L-homocysteine homocysteinylribohydrolase, EC 3.2.2.9
   H2O + S-Adenosyl-homocysteine <-> Adenine + S-Ribosylhomocysteine  (cytosol)
   Genes: MCZ6948157.1

15. L-methionine:oxidized-thioredoxin S-oxidoreductase, EC 1.8.4.13, 1.8.4.14
   H2O + L-Methionine + trdox <-> L-Methionine S-oxide + trdrd  (cytosol)
   Genes: MCZ6945448.1 or MCZ6947854.1

16. 5-Methyltetrahydrofolate:L-homocysteine S-methyltransferase, EC 2.1.1.13
   Homocysteine + 5-Methyltetrahydrofolate <-> L-Methionine + Tetrahydrofolate  (cytosol)
   Genes: MCZ6947661.1

17. L-cysteine:NAD+ oxidoreductase, EC 1.8.1.6
   NAD + 2 L-Cysteine -> NADH + H+ + L-Cystine  (cytosol)

18. D-cysteine sulfide-lyase (deaminating; pyruvate-forming), EC 4.4.1.15
   D-Cysteine + H2O <-> NH3 + Pyruvate + H+ + H2S  (cytosol)
   Genes: MCZ6945533.1

19. O4-succinyl-L-homoserine:hydrogen sulfide S-(3-amino-3-carboxypropyl)transferase, EC 2.5.1.-, 2.5.1.48
   O-Succinyl-L-homoserine + H2S -> Succinate + Homocysteine  (cytosol)
   Genes: MCZ6947589.1

20. Succinyl-CoA:L-homoserine O-succinyltransferase, EC 2.3.1.46
   Succinyl-CoA + L-Homoserine -> CoA + O-Succinyl-L-homoserine  (cytosol)
   Genes: MCZ6947656.1

21. O-Succinyl-L-homoserine succinate-lyase (deaminating; 2-oxobutanoate-forming), EC 2.5.1.48, 4.3.1.-
   H2O + O-Succinyl-L-homoserine -> NH3 + Succinate + H+ + 2-Oxobutyrate  (cytosol)
   Genes: MCZ6947589.1

22. S-Adenosyl-L-homocysteine hydrolase, EC 3.3.1.1
   H2O + S-Adenosyl-homocysteine -> Homocysteine + Adenosine  (cytosol)

Subsystem: Cysteine and methionine metabolism